One subsystem of GCA_900200035.1 (dienerlab/2026_strain_course), a genome-scale metabolic model of an organism or community that the file does not name: 5 reactions and 2 genes.

1. rxn04674, EC 2.1.1.163
   S-Adenosyl-L-methionine + Demethylphylloquinone -> H+ + S-Adenosyl-homocysteine + Vitamin K1  (cytosol)
   Genes: FZTC01000007_1_71

2. 1,4-dihydroxy-2-naphthoate octaprenyltransferase, EC 2.5.1.74
   1-4-Dihydroxy-2-naphthoate + Farnesylfarnesylgeraniol -> PPi + CO2 + 2-Demethylmenaquinol 8  (cytosol)
   Genes: FZTC01000006_1_63

3. S-adenosylmethione:2-demthylmenaquinole methyltransferase (menaquinone 8), EC 2.1.1.163
   S-Adenosyl-L-methionine + 2-Demethylmenaquinol 8 -> H+ + S-Adenosyl-homocysteine + Menaquinol 8  (cytosol)
   Genes: FZTC01000007_1_71

4. 1-4-dihydroxy-2-naphthoate-hexaprenyltransferase, EC 2.5.1.74
   1-4-Dihydroxy-2-naphthoate + all-trans-Hexaprenyl diphosphate -> PPi + CO2 + 2-[(2E,6E,10E,14E,18E)-3,7,11,15,19,23-hexamethyltetracosa-2,6,10,14,18,22-hexaen-1-yl]naphthalene-1,4-diol  (cytosol)
   Genes: FZTC01000006_1_63

5. RXN-9220, EC 2.1.1.163
   S-Adenosyl-L-methionine + 2-[(2E,6E,10E,14E,18E)-3,7,11,15,19,23-hexamethyltetracosa-2,6,10,14,18,22-hexaen-1-yl]naphthalene-1,4-diol -> H+ + S-Adenosyl-homocysteine + Menaquinol6  (cytosol)
   Genes: FZTC01000007_1_71

Subsystem: menaquinol-11 biosynthesis